beta-Lactam resistance - Mycobacterium tuberculosis HKBS1
KEGG pathway mtq01501
Organism: Mycobacterium tuberculosis HKBS1 (Prokaryotes > Bacteria > Actinomycetota > Mycobacterium)
Projected from a reference pathway through KEGG orthologs, so not all of it need apply to this organism.
Class: Human Diseases > Drug resistance: antimicrobial

The beta-lactam antibiotics are the most widely used group of antibiotics, which exert their effect by interfering with the structural crosslinking of peptidoglycans in bacterial cell walls. Over the past decades, a rapid increase in the number of beta-lactam-resistant clinical isolates is observed. Bacterial resistance to beta-lactam antibiotics can be achieved by any of the following strategies: producing inactivating enzymes called beta-lactamases, altering the beta-lactam targets of penicillin-binding proteins (PBPs), reducing transport of beta-lactams into the periplasmic space via changes in porins, and using the mechanisms for exclusion of beta-lactams by way of efflux pumps. Resistance may result from intrinsic properties of organisms, through gene mutations, and through plasmid- and transposon-specified genes.

## Interactions and regulation (reference wiring, genes placed by orthology)
- Key: -> activation, -| inhibition, => induced expression, =| repressed expression, --- binding, -+- dissociation, ..> indirect effect, -/- lost interaction, ... state change.
- blaC -| beta-Lactam antibiotics
- beta-Lactam antibiotics -| pbpB
- beta-Lactam antibiotics -> dppA group (dppA, dppB, dppC, dppD) (indirect effect)
- beta-Lactam antibiotics -> HKBS1_1938 [blaR1]
- HKBS1_1938 [blaR1] -| HKBS1_1939 [blaI]
- HKBS1_1939 [blaI] =| blaC
- dppA group -> lpqI (indirect effect)
- lpqI -| HKBS1_1939 [blaI] (indirect effect)

## Genes
- lpqI (HKBS1_0254): lipoprotein [K01207; EC 3.2.1.52]
- dppA (HKBS1_3882): peptide ABC transporter permease protein [K15580]
- dppB (HKBS1_3881): peptide ABC transporter permease protein [K15581]
- dppC (HKBS1_3880): putative dipeptide-transport integral membrane protein ABC transporter [K15582]
- dppD (HKBS1_3879): peptide ABC transporter ATP-binding protein [K10823, K15583]
- HKBS1_1938: hypothetical protein [K02172]
- HKBS1_1939: putative transcriptional regulatory protein [K02171]
- blaC (HKBS1_2188): beta-lactamase [K17836; EC 3.5.2.6]
- pbpB (HKBS1_2289): penicillin-binding membrane protein PbpB [K03587; EC 3.4.16.4]

## Modules complete in this genome
- beta-Lactam resistance, Bla system (M00627)
